Valine, leucine and isoleucine degradation - Francisella sp. LA112445
KEGG pathway frl00280
Organism: Francisella sp. LA112445 (Prokaryotes > Bacteria > other Gammaproteobacteria > Francisella)
The steps and any description are KEGG's general ones. This genome's genes are matched to them by orthology.
Class: Metabolism > Amino acid metabolism

[Reactions]
  L-Leucine <=> 4-Methyl-2-oxopentanoate. L-Leucine + 2-Oxoglutarate <=> 4-Methyl-2-oxopentanoate + L-Glutamate (R01090, EC 2.6.1.42). Catalysed by branched-chain amino acid aminotransferase: FIP56_00220.
  Enzyme N6-(dihydrolipoyl)lysine => Enzyme N6-(lipoyl)lysine. Enzyme N6-(dihydrolipoyl)lysine + NAD+ <=> Enzyme N6-(lipoyl)lysine + NADH + H+ (R07618, EC 1.8.1.4). Catalysed by dihydrolipoyl dehydrogenase: lpdA (FIP56_08510).
  2-Methylacetoacetyl-CoA => Propanoyl-CoA + Acetyl-CoA. Propanoyl-CoA + Acetyl-CoA <=> CoA + 2-Methylacetoacetyl-CoA (R00927, EC 2.3.1.16). Catalysed by acetyl-CoA acyltransferase: FIP56_02665.
  Acetyl-CoA <=> Acetoacetyl-CoA. 2 Acetyl-CoA <=> CoA + Acetoacetyl-CoA (R00238, EC 2.3.1.16). Catalysed by acetyl-CoA acyltransferase: FIP56_02665.
  L-Valine <=> 3-Methyl-2-oxobutanoic acid. L-Valine + 2-Oxoglutarate <=> 3-Methyl-2-oxobutanoic acid + L-Glutamate (R01214, EC 2.6.1.42). Catalysed by branched-chain amino acid aminotransferase: FIP56_00220.
  L-Isoleucine <=> (S)-3-Methyl-2-oxopentanoic acid. L-Isoleucine + 2-Oxoglutarate <=> (S)-3-Methyl-2-oxopentanoic acid + L-Glutamate (R02199, EC 2.6.1.42). Catalysed by branched-chain amino acid aminotransferase: FIP56_00220.
